Organism: Homo sapiens
Category: Metabolic

Reactions
1. NADH + Dihydroxyacetone phosphate + Hydrogen Ion => NAD + Glycerol 3-phosphate; catalysed by Glycerol-3-phosphate dehydrogenase [NAD(+)], cytoplasmic (GPD1)
2. Isotetracosanoyl-CoA + Glycerol 3-phosphate => Coenzyme A + LPA(i-24:0/0:0); catalysed by Glycerol-3-phosphate acyltransferase 1, mitochondrial (GPAM)
3. Isopentadecanoyl-CoA + LPA(i-24:0/0:0) => Coenzyme A + PA(i-24:0/i-15:0); catalysed by 1-acyl-sn-glycerol-3-phosphate acyltransferase alpha (AGPAT1)
4. Water + PA(i-24:0/i-15:0) => DG(i-24:0/i-15:0/0:0) + Phosphate; catalysed by Phosphatidate phosphatase LPIN1 (LPIN1)
5. Isopentadecanoyl-CoA + DG(i-24:0/i-15:0/0:0) => Coenzyme A + TG(i-24:0/i-15:0/i-15:0); catalysed by Diacylglycerol O-acyltransferase 1 (DGAT1)

Linked pathways
Glycolysis via Dihydroxyacetone phosphate

Proteins
Glycerol-3-phosphate acyltransferase 1, mitochondrial (GPAM, Q9HCL2); Glycerol-3-phosphate dehydrogenase [NAD(+)], cytoplasmic (GPD1, P21695); 1-acyl-sn-glycerol-3-phosphate acyltransferase alpha (AGPAT1, Q99943); Diacylglycerol O-acyltransferase 1 (DGAT1, O75907); Phosphatidate phosphatase LPIN1 (LPIN1, Q14693)

Metabolites
Coenzyme A; DG(i-24:0/i-15:0/0:0); Dihydroxyacetone phosphate; Glycerol 3-phosphate; Hydrogen Ion; Isopentadecanoyl-CoA; Isotetracosanoyl-CoA; LPA(i-24:0/0:0); NAD; NADH; PA(i-24:0/i-15:0); Phosphate; TG(i-24:0/i-15:0/i-15:0); Water

Description
A triglyceride (TG, triacylglycerol, TAG, or triacylglyceride) is an ester derived from glycerol and three fatty acids. Triglycerides are the main constituents of body fat in humans and other animals, as well as vegetable fat. They are also present in the blood to enable the bidirectional transference of adipose fat and blood glucose from the liver, and are a major component of human skin oils. (Wikipedia) De novo biosynthesis of triglycerides is also known as the phosphatidic acid pathway, and it is mainly associated with the liver and adipose tissue. All membrane-localized enzymes are coloured dark green in the image. First, dihydroxyacetone phosphate (or glycerone phosphate) from glycolysis is used by the cytosolic enzyme glycerol-3-phosphate dehydrogenase [NAD(+)] to synthesize sn-glycerol 3-phosphate. Second, the mitochondrial outer membrane enzyme glycerol-3-phosphate acyltransferase esterifies an acyl-group to the sn-1 position of sn-glycerol 3-phosphate to form 1-acyl-sn-glycerol 3-phosphate (lysophosphatidic acid or LPA). The next three steps are localized to the endoplasmic reticulum membrane. The enzyme 1-acyl-sn-glycerol-3-phosphate acyltransferase converts LPA into phosphatidic acid (1,2-diacyl-sn-glycerol 3-phosphate) by esterifying an acyl-group to the sn-2 position of the glycerol backbone. Next, magnesium-dependent phosphatidate phosphatase catalyzes the conversion of phosphatidic acid into diacylglycerol. Last, the enzyme diacylglycerol O-acyltransferase synthesizes triacylglycerol from diacylglycerol and a fatty acyl-CoA.

References
PMID 18238778, PMID 21873652, PMID 16214399, PMID 8944226, PMID 24549054, PMID 7772607, PMID 14702039, PMID 17974005

Pathway: De Novo Triacylglycerol Biosynthesis TG(i-24:0/i-15:0/i-15:0) (SMP0043081, PW043985)